One subsystem of Parabacteroides sp. D13 (cgj-tang/MAMBO_MCMC_run), a genome-scale metabolic model of Parabacteroides sp. D13: 22 reactions and 29 genes.
The model file names no subsystems; reactions are grouped by the subsystem or pathway that their identifiers have in BiGG, VMH, KEGG or MetaCyc, so a group may be only a fragment of its pathway.

- L-aspartate(1-) + GTP + IMP => N6-(1,2-Dicarboxyethyl)-AMP + GDP + 2 H+ + phosphate in the cytosol. adenylosuccinate synthase (EC 6.3.4.4), encoded by 563193.3.peg.638.
- N6-(1,2-Dicarboxyethyl)-AMP <=> AMP + Fumarate in the cytosol. adenylsuccinate lyase (EC 4.3.2.2), encoded by 563193.3.peg.583.
- (S)-2-[5-Amino-1-(5-phospho-D-ribosyl)imidazole-4-carboxamido]succinate <=> 5-Amino-1-(5-Phospho-D-ribosyl)imidazole-4-carboxamide + Fumarate in the cytosol. adenylosuccinate lyase (EC 4.3.2.2), encoded by 563193.3.peg.583.
- 10-Formyltetrahydrofolate + 5-Amino-1-(5-Phospho-D-ribosyl)imidazole-4-carboxamide <=> 5-Formamido-1-(5-phospho-D-ribosyl)imidazole-4-carboxamide + 5,6,7,8-Tetrahydrofolate in the cytosol. phosphoribosylaminoimidazolecarboxamide formyltransferase (EC 2.1.2.3), encoded by 563193.3.peg.3292.
- H2O + IMP <=> 5-Formamido-1-(5-phospho-D-ribosyl)imidazole-4-carboxamide in the cytosol. IMP cyclohydrolase (EC 3.5.4.10), encoded by 563193.3.peg.3292.
- (S)-dihydroorotate + Fumarate => Orotate + Succinate in the cytosol. Fumarate dependent DHORD (EC 1.3.98.1), no gene assigned.
- L-aspartate(1-) + Carbamoyl phosphate => N-Carbamoyl-L-aspartate + H+ + phosphate in the cytosol. aspartate carbamoyltransferase (EC 2.1.3.2), encoded by 563193.3.peg.1554.
- (S)-dihydroorotate + H2O <=> N-Carbamoyl-L-aspartate + H+ in the cytosol. dihydroorotase (EC 3.5.2.3), encoded by 563193.3.peg.2334.
- ATP + L-glutamine + H2O + UTP => ADP + CTP + L-glutamate(1-) + 2 H+ + phosphate in the cytosol. CTP synthase (glutamine) (EC 6.3.4.2), encoded by 563193.3.peg.2619.
- (S)-dihydroorotate + Ubiquinone-8 => Orotate + Ubiquinol-8 in the cytosol. dihydoorotic acid dehydrogenase (quinone8) (EC 1.3.5.2), encoded by 0000000.0.peg.1849 and 0000000.0.peg.1850.
- (S)-dihydroorotate + Menaquinone 8 => Menaquinol 8 + Orotate in the cytosol. dihydroorotic acid (menaquinone-8) (EC 1.3.5.2), encoded by 563193.3.peg.1849 and 563193.3.peg.1850.
- (S)-dihydroorotate + O2 => Hydrogen peroxide + Orotate in the cytosol. (S)-Dihydroorotateoxygen oxidoreductase (EC 1.3.3.1), encoded by 0000000.0.peg.1849 and 0000000.0.peg.1850.
- ATP + Formate + N1-(5-Phospho-D-ribosyl)glycinamide => ADP + N2-Formyl-N1-(5-phospho-D-ribosyl)glycinamide + H+ + phosphate in the cytosol. GAR transformylase-T (EC 2.1.2.-), encoded by 0000000.0.peg.420.
- ATP + N2-Formyl-N1-(5-phospho-D-ribosyl)glycinamide + L-glutamine + H2O => ADP + 2-(Formamido)-N1-(5-phospho-D-ribosyl)acetamidine + L-glutamate(1-) + H+ + phosphate in the cytosol. phosphoribosylformylglycinamidine synthase (EC 1.1.1.21), encoded by 563193.3.peg.3489.
- ATP + 2-(Formamido)-N1-(5-phospho-D-ribosyl)acetamidine => ADP + 5-amino-1-(5-phospho-D-ribosyl)imidazole + 2 H+ + phosphate in the cytosol. phosphoribosylaminoimidazole synthase (EC 6.3.3.1), encoded by 563193.3.peg.3060.
- L-glutamine + H2O + 5-Phospho-alpha-D-ribose 1-diphosphate => L-glutamate(1-) + Diphosphate + 5-Phospho-beta-D-ribosylamine in the cytosol. glutamine phosphoribosyldiphosphate amidotransferase (EC 2.4.2.14), encoded by 563193.3.peg.1331 or 563193.3.peg.3807.
- H2O + IMP + NAD+ => H+ + NADH + Xanthosine 5'-phosphate in the cytosol. IMP dehydrogenase (EC 1.1.1.205), encoded by 563193.3.peg.2805 or 563193.3.peg.4073.
- ATP + L-glutamine + H2O + Xanthosine 5'-phosphate => AMP + L-glutamate(1-) + GMP + 2 H+ + Diphosphate in the cytosol. GMP synthase (EC 6.3.5.2), encoded by 563193.3.peg.2143 or 563193.3.peg.3376 or 563193.3.peg.3377.
- dATP + GMP <=> dADP + GDP in the cytosol. guanylate kinase (GMPdATP) (EC 2.7.4.8), encoded by 0000000.0.peg.4353.
- H+ + Orotidine 5'-phosphate => CO2 + UMP in the cytosol. orotidine-5'-phosphate decarboxylase (EC 4.1.1.23), encoded by 563193.3.peg.3058.
- 5-amino-1-(5-phospho-D-ribosyl)imidazole-4-carboxylate + L-aspartate(1-) + ATP => (S)-2-[5-Amino-1-(5-phospho-D-ribosyl)imidazole-4-carboxamido]succinate + ADP + H+ + phosphate in the cytosol. phosphoribosylaminoimidazolesuccinocarboxamide synthase (EC 6.3.2.6), encoded by 563193.3.peg.3187.
- alpha-D-Ribose 5-phosphate + uracil <=> H2O + Pseudouridine 5-phosphate in the cytosol. yUMP synthetase (EC 4.2.1.70), encoded by (0000000.0.peg.2790 and 0000000.0.peg.3241) or (0000000.0.peg.2980 and 0000000.0.peg.3643 and 0000000.0.peg.584 and 0000000.0.peg.649).

Subsystem: Purine and Pyrimidine Biosynthesis